1261059.4 (emmamglass/bacterialvaginosis_interactions): D-Glutamine and D-glutamate metabolism
Organism: Gardnerella pickettii JCP7659
3 reactions and 4 genes.
The model file names no subsystems; reactions are grouped by the subsystem or pathway that their identifiers have in BiGG, VMH, KEGG or MetaCyc, so a group may be only a fragment of its pathway.
The model names genes by KEGG entries, such as gvg:HMPREF0421_20475. These are probably homologs, not this organism's own genes.

- ATP + L-Alanine + UDP-MurNAc => UDP-N-acetylmuramoyl-L-alanine + ADP + Phosphate + H+ in the cytosol. UDP-N-acetylmuramate:L-alanine ligase (ADP-forming) (EC 6.3.2.8), encoded by gvg:HMPREF0421_20475 or ndk:I601_2734.
- UDP-N-acetylmuramoyl-L-alanine + ATP + D-Glutamate => UDP-N-acetylmuramoyl-L-alanyl-D-glutamate + ADP + Phosphate + H+ in the cytosol. UDP-N-acetylmuramoyl-L-alanine:D-glutamate ligase(ADP-forming) (EC 6.3.2.9), encoded by gvg:HMPREF0421_20472.
- L-Glutamate <=> D-Glutamate in the cytosol. Glutamate Racemase (EC 5.1.1.3), encoded by gvg:HMPREF0421_20490.

Genes: gvg:HMPREF0421_20475, ndk:I601_2734, gvg:HMPREF0421_20490, gvg:HMPREF0421_20472